Metabolism of xenobiotics by cytochrome P450 in Enterobacter cloacae UCI 24
Subsystem of 1400147.3 (emmamglass/ProbioticsAndWomensHealth), a genome-scale metabolic model of Enterobacter cloacae UCI 24. It holds 20 reactions and 24 genes.
The model file names no subsystems; reactions are grouped by the subsystem or pathway that their identifiers have in BiGG, VMH, KEGG or MetaCyc, so a group may be only a fragment of its pathway.
The model names genes by KEGG entries, such as zpa:C3497_00910. These are probably homologs, not this organism's own genes.

- 2,3-Epoxyaflatoxin B1 + GSH ⇌ Aflatoxin B1exo-8,9-epoxide-GSH in the cytosol. glutathione-S-transferase (EC 2.5.1.18), encoded by zpa:C3497_00910 or mrm:A7982_02346 or rei:IE4771_CH02449 or merd:EB233_03965 or ecln:ECNIH4_16800 or ecln:ECNIH4_15440 or palh:B1H58_06770 or ccup:BKK81_23820 or sjp:SJA_C1-19860 or reh:H16_B0522 or hsi:BOX17_13615 or non:NOS3756_01140 or ecln:ECNIH4_21205 or thi:THI_2919 or ecln:ECNIH4_13010 or ecln:ECNIH4_07080.
- 2,2-Dichlorooxirane + GSH ⇌ 2-(S-Glutathionyl)acetyl chloride + Cl- + H+ in the cytosol. 1,1-Dichloroethylene-Epoxide:Glutathione S-(Chloroepoxyethyl)Transferase [2-(S-Glutathionyl)Acetyl-Chloride-Forming] (EC 2.5.1.18), encoded by zpa:C3497_00910 or mrm:A7982_02346 or rei:IE4771_CH02449 or merd:EB233_03965 or ecln:ECNIH4_16800 or ecln:ECNIH4_15440 or palh:B1H58_06770 or ccup:BKK81_23820 or sjp:SJA_C1-19860 or reh:H16_B0522 or hsi:BOX17_13615 or non:NOS3756_01140 or ecln:ECNIH4_21205 or thi:THI_2919 or ecln:ECNIH4_13010 or ecln:ECNIH4_07080.
- TCE + GSH ⇌ DCVG + H+ + Cl- in the cytosol. Trichloroethene:Glutathione S-(1,2-Dichlorovinyl)Transferase (EC 2.5.1.18), encoded by zpa:C3497_00910 or mrm:A7982_02346 or rei:IE4771_CH02449 or merd:EB233_03965 or ecln:ECNIH4_16800 or ecln:ECNIH4_15440 or palh:B1H58_06770 or ccup:BKK81_23820 or sjp:SJA_C1-19860 or reh:H16_B0522 or hsi:BOX17_13615 or non:NOS3756_01140 or ecln:ECNIH4_21205 or thi:THI_2919 or ecln:ECNIH4_13010 or ecln:ECNIH4_07080.
- GSH + 2-(S-Glutathionyl)acetyl chloride ⇌ 2-(S-Glutathionyl)acetyl glutathione + H+ + Cl- in the cytosol. 2-(S-Glutathionyl)Acetyl-Chloride:Glutathione 2-(S-Glutathionyl)Acetyltransferase (EC 2.5.1.18), encoded by zpa:C3497_00910 or mrm:A7982_02346 or rei:IE4771_CH02449 or merd:EB233_03965 or ecln:ECNIH4_16800 or ecln:ECNIH4_15440 or palh:B1H58_06770 or ccup:BKK81_23820 or sjp:SJA_C1-19860 or reh:H16_B0522 or hsi:BOX17_13615 or non:NOS3756_01140 or ecln:ECNIH4_21205 or thi:THI_2919 or ecln:ECNIH4_13010 or ecln:ECNIH4_07080.
- Chloroacetyl chloride + GSH ⇌ S-(2-Chloroacetyl)glutathione + H+ + Cl- in the cytosol. Chloroacetyl-Chloride:Glutathione S-Chloroacetyltransferase (EC 2.5.1.18), encoded by zpa:C3497_00910 or mrm:A7982_02346 or rei:IE4771_CH02449 or merd:EB233_03965 or ecln:ECNIH4_16800 or ecln:ECNIH4_15440 or palh:B1H58_06770 or ccup:BKK81_23820 or sjp:SJA_C1-19860 or reh:H16_B0522 or hsi:BOX17_13615 or non:NOS3756_01140 or ecln:ECNIH4_21205 or thi:THI_2919 or ecln:ECNIH4_13010 or ecln:ECNIH4_07080.
- 1-Nitronaphthalene-5,6-oxide + GSH ⇌ 1-Nitro-5-hydroxy-6-glutathionyl-5,6-dihydronaphthalene in the cytosol. 1-Nitro-5-Hydroxy-6-Glutathionyl-5,6-Dihydronaphthalene Glutathione-Lyase (Epoxide-Forming) (EC 2.5.1.18), encoded by zpa:C3497_00910 or mrm:A7982_02346 or rei:IE4771_CH02449 or merd:EB233_03965 or ecln:ECNIH4_16800 or ecln:ECNIH4_15440 or palh:B1H58_06770 or ccup:BKK81_23820 or sjp:SJA_C1-19860 or reh:H16_B0522 or hsi:BOX17_13615 or non:NOS3756_01140 or ecln:ECNIH4_21205 or thi:THI_2919 or ecln:ECNIH4_13010 or ecln:ECNIH4_07080.
- 1-Nitronaphthalene-7,8-oxide + GSH ⇌ 1-Nitro-7-hydroxy-8-glutathionyl-7,8-dihydronaphthalene in the cytosol. 1-Nitro-7-Hydroxy-8-Glutathionyl-7,8-Dihydronaphthalene Glutathione-Lyase (Epoxide-Forming) (EC 2.5.1.18), encoded by zpa:C3497_00910 or mrm:A7982_02346 or rei:IE4771_CH02449 or merd:EB233_03965 or ecln:ECNIH4_16800 or ecln:ECNIH4_15440 or palh:B1H58_06770 or ccup:BKK81_23820 or sjp:SJA_C1-19860 or reh:H16_B0522 or hsi:BOX17_13615 or non:NOS3756_01140 or ecln:ECNIH4_21205 or thi:THI_2919 or ecln:ECNIH4_13010 or ecln:ECNIH4_07080.
- Bromobenzene-2,3-oxide + GSH ⇌ 2,3-Dihydro-2-S-glutathionyl-3-hydroxy bromobenzene in the cytosol. 2,3-Dihydro-2-S-Glutathionyl-3-Hydroxy Bromobenzene Glutathione-Lyase (Epoxide-Forming) (EC 2.5.1.18), encoded by zpa:C3497_00910 or mrm:A7982_02346 or rei:IE4771_CH02449 or merd:EB233_03965 or ecln:ECNIH4_16800 or ecln:ECNIH4_15440 or palh:B1H58_06770 or ccup:BKK81_23820 or sjp:SJA_C1-19860 or reh:H16_B0522 or hsi:BOX17_13615 or non:NOS3756_01140 or ecln:ECNIH4_21205 or thi:THI_2919 or ecln:ECNIH4_13010 or ecln:ECNIH4_07080.
- Benzo[a]pyrene-cis-7,8-dihydrodiol + GSH ⇌ 7,8-Dihydro-7-hydroxy-8-S-glutathionyl-benzo[a]pyrene + H2O in the cytosol. 7,8-dihydro-7-hydroxy-8-S-glutathionyl-benzo[a]pyrene hydrolase (EC 2.5.1.18), encoded by zpa:C3497_00910 or mrm:A7982_02346 or rei:IE4771_CH02449 or merd:EB233_03965 or ecln:ECNIH4_16800 or ecln:ECNIH4_15440 or palh:B1H58_06770 or ccup:BKK81_23820 or sjp:SJA_C1-19860 or reh:H16_B0522 or hsi:BOX17_13615 or non:NOS3756_01140 or ecln:ECNIH4_21205 or thi:THI_2919 or ecln:ECNIH4_13010 or ecln:ECNIH4_07080.
- (1S,2R)-Naphthalene epoxide + GSH ⇌ (1S)-Hydroxy-(2S)-glutathionyl-1,2-dihydronaphthalene in the cytosol. (1S)-Hydroxy-(2S)-Glutathionyl-1,2-Dihydronaphthalene Glutathione-Lyase (Epoxide-Forming) (EC 2.5.1.18), encoded by zpa:C3497_00910 or mrm:A7982_02346 or rei:IE4771_CH02449 or merd:EB233_03965 or ecln:ECNIH4_16800 or ecln:ECNIH4_15440 or palh:B1H58_06770 or ccup:BKK81_23820 or sjp:SJA_C1-19860 or reh:H16_B0522 or hsi:BOX17_13615 or non:NOS3756_01140 or ecln:ECNIH4_21205 or thi:THI_2919 or ecln:ECNIH4_13010 or ecln:ECNIH4_07080.
- 2,2-Dichloroacetaldehyde + GSH ⇌ S-(2,2-Dichloro-1-hydroxy)ethyl glutathione in the cytosol. S-(2,2-Dichloro-1-Hydroxy)Ethyl-Glutathione 2,2-Dichloroacetaldehyde-Lyase (Glutathione-Forming) (EC 2.5.1.18), encoded by zpa:C3497_00910 or mrm:A7982_02346 or rei:IE4771_CH02449 or merd:EB233_03965 or ecln:ECNIH4_16800 or ecln:ECNIH4_15440 or palh:B1H58_06770 or ccup:BKK81_23820 or sjp:SJA_C1-19860 or reh:H16_B0522 or hsi:BOX17_13615 or non:NOS3756_01140 or ecln:ECNIH4_21205 or thi:THI_2919 or ecln:ECNIH4_13010 or ecln:ECNIH4_07080.
- Benzo[a]pyrene-4,5-oxide + GSH ⇌ 4,5-Dihydro-4-hydroxy-5-S-glutathionyl-benzo[a]pyrene in the cytosol. 4,5-Dihydro-4-Hydroxy-5-S-Glutathionyl-Benzo[A]Pyrene Glutathione-Lyase (Epoxide-Forming) (EC 2.5.1.18), encoded by zpa:C3497_00910 or mrm:A7982_02346 or rei:IE4771_CH02449 or merd:EB233_03965 or ecln:ECNIH4_16800 or ecln:ECNIH4_15440 or palh:B1H58_06770 or ccup:BKK81_23820 or sjp:SJA_C1-19860 or reh:H16_B0522 or hsi:BOX17_13615 or non:NOS3756_01140 or ecln:ECNIH4_21205 or thi:THI_2919 or ecln:ECNIH4_13010 or ecln:ECNIH4_07080.
- 2-Bromoacetaldehyde + GSH ⇌ HBr + S-(Formylmethyl)glutathione + H+ in the cytosol. 2-Bromoacetaldehyde:Glutathione S-(Formylmethyl)Transferase (EC 2.5.1.18), encoded by zpa:C3497_00910 or mrm:A7982_02346 or rei:IE4771_CH02449 or merd:EB233_03965 or ecln:ECNIH4_16800 or ecln:ECNIH4_15440 or palh:B1H58_06770 or ccup:BKK81_23820 or sjp:SJA_C1-19860 or reh:H16_B0522 or hsi:BOX17_13615 or non:NOS3756_01140 or ecln:ECNIH4_21205 or thi:THI_2919 or ecln:ECNIH4_13010 or ecln:ECNIH4_07080.
- 1,2-Dibromoethane + GSH ⇌ Glutathione episulfonium ion + H+ + 2 HBr in the cytosol. 1,2-Dibromoethane:Glutathione Ethylenetransferase (EC 2.5.1.18), encoded by zpa:C3497_00910 or mrm:A7982_02346 or rei:IE4771_CH02449 or merd:EB233_03965 or ecln:ECNIH4_16800 or ecln:ECNIH4_15440 or palh:B1H58_06770 or ccup:BKK81_23820 or sjp:SJA_C1-19860 or reh:H16_B0522 or hsi:BOX17_13615 or non:NOS3756_01140 or ecln:ECNIH4_21205 or thi:THI_2919 or ecln:ECNIH4_13010 or ecln:ECNIH4_07080.
- GSH + (1S,2R)-Naphthalene epoxide ⇌ (1R)-Glutathionyl-(2R)-hydroxy-1,2-dihydronaphthalene in the cytosol. (1R)-Glutathionyl-(2R)-Hydroxy-1,2-Dihydronaphthalene Glutathione-Lyase (Epoxide-Forming) (EC 2.5.1.18), encoded by zpa:C3497_00910 or mrm:A7982_02346 or rei:IE4771_CH02449 or merd:EB233_03965 or ecln:ECNIH4_16800 or ecln:ECNIH4_15440 or palh:B1H58_06770 or ccup:BKK81_23820 or sjp:SJA_C1-19860 or reh:H16_B0522 or hsi:BOX17_13615 or non:NOS3756_01140 or ecln:ECNIH4_21205 or thi:THI_2919 or ecln:ECNIH4_13010 or ecln:ECNIH4_07080.
- Bromobenzene-3,4-oxide + GSH ⇌ 3,4-Dihydro-3-hydroxy-4-S-glutathionyl bromobenzene in the cytosol. 3,4-Dihydro-3-Hydroxy-4-S-Glutathionyl Bromobenzene Glutathione-Lyase (Epoxide-Forming) (EC 2.5.1.18), encoded by zpa:C3497_00910 or mrm:A7982_02346 or rei:IE4771_CH02449 or merd:EB233_03965 or ecln:ECNIH4_16800 or ecln:ECNIH4_15440 or palh:B1H58_06770 or ccup:BKK81_23820 or sjp:SJA_C1-19860 or reh:H16_B0522 or hsi:BOX17_13615 or non:NOS3756_01140 or ecln:ECNIH4_21205 or thi:THI_2919 or ecln:ECNIH4_13010 or ecln:ECNIH4_07080.
- GSH + 1-Nitronaphthalene-5,6-oxide ⇌ 1-Nitro-5-glutathionyl-6-hydroxy-5,6-dihydronaphthalene in the cytosol. 1-Nitro-5-Glutathionyl-6-Hydroxy-5,6-Dihydronaphthalene Glutathione-Lyase (Epoxide-Forming) (EC 2.5.1.18), encoded by zpa:C3497_00910 or mrm:A7982_02346 or rei:IE4771_CH02449 or merd:EB233_03965 or ecln:ECNIH4_16800 or ecln:ECNIH4_15440 or palh:B1H58_06770 or ccup:BKK81_23820 or sjp:SJA_C1-19860 or reh:H16_B0522 or hsi:BOX17_13615 or non:NOS3756_01140 or ecln:ECNIH4_21205 or thi:THI_2919 or ecln:ECNIH4_13010 or ecln:ECNIH4_07080.
- (1R,2S)-Naphthalene epoxide + GSH ⇌ (1R)-Hydroxy-(2R)-glutathionyl-1,2-dihydronaphthalene in the cytosol. (1R)-Hydroxy-(2R)-Glutathionyl-1,2-Dihydronaphthalene Glutathione-Lyase (Epoxide-Forming) (EC 2.5.1.18), encoded by zpa:C3497_00910 or mrm:A7982_02346 or rei:IE4771_CH02449 or merd:EB233_03965 or ecln:ECNIH4_16800 or ecln:ECNIH4_15440 or palh:B1H58_06770 or ccup:BKK81_23820 or sjp:SJA_C1-19860 or reh:H16_B0522 or hsi:BOX17_13615 or non:NOS3756_01140 or ecln:ECNIH4_21205 or thi:THI_2919 or ecln:ECNIH4_13010 or ecln:ECNIH4_07080.
- GSH + 1-Nitronaphthalene-7,8-oxide ⇌ 1-Nitro-7-glutathionyl-8-hydroxy-7,8-dihydronaphthalene in the cytosol. 1-Nitro-7-Glutathionyl-8-Hydroxy-7,8-Dihydronaphthalene Glutathione-Lyase (Epoxide-Forming) (EC 2.5.1.18), encoded by zpa:C3497_00910 or mrm:A7982_02346 or rei:IE4771_CH02449 or merd:EB233_03965 or ecln:ECNIH4_16800 or ecln:ECNIH4_15440 or palh:B1H58_06770 or ccup:BKK81_23820 or sjp:SJA_C1-19860 or reh:H16_B0522 or hsi:BOX17_13615 or non:NOS3756_01140 or ecln:ECNIH4_21205 or thi:THI_2919 or ecln:ECNIH4_13010 or ecln:ECNIH4_07080.
- Chloral hydrate + NADH + H+ ⇌ Trichloroethanol + H2O + NAD in the cytosol. Trichloroethanol:NAD+ oxidoreductase (EC 1.1.1.1), encoded by ret:RHE_CH00460 or reh:H16_B1699 or ecln:ECNIH4_11370 or ecln:ECNIH4_16820 or hya:HY04AAS1_1631 or ecln:ECNIH4_12025 or trb:HB776_05105 or reh:H16_B0517.

Genes: zpa:C3497_00910, mrm:A7982_02346, rei:IE4771_CH02449, merd:EB233_03965, ecln:ECNIH4_16800, ecln:ECNIH4_15440, palh:B1H58_06770, ccup:BKK81_23820, sjp:SJA_C1-19860, reh:H16_B0522, hsi:BOX17_13615, non:NOS3756_01140, ecln:ECNIH4_21205, thi:THI_2919, ecln:ECNIH4_13010, ecln:ECNIH4_07080, ret:RHE_CH00460, reh:H16_B1699, ecln:ECNIH4_11370, ecln:ECNIH4_16820, hya:HY04AAS1_1631, ecln:ECNIH4_12025, trb:HB776_05105, reh:H16_B0517